Path2Models BMID000000142731: Pyrimidine metabolism
Organism: Helicobacter pylori (strain India7)
38 reactions and 34 genes.
The model assigns no subsystems; reactions are grouped by the KEGG pathway of their KEGG reaction, so a group may be only a fragment of its pathway. Arrows are two-way because the pipeline did not curate directions.

reaction | equation | compartment | EC | gene rule | PMID
ATP:UMP phosphotransferase | UDP + ADP <-> ATP + UMP(2-) | intracellular | 2.7.4.14, 2.7.4.22, 2.7.4.25, 2.7.4.4 | HPIN_02710 | -
Uridine 5'-monophosphate phosphohydrolase | H2O + UMP(2-) <-> uridine + phosphate | intracellular | 3.1.3.1, 3.1.3.2, 3.1.3.25, 3.1.3.31, 3.1.3.5, 3.1.4.16 | HPIN_04735 | -
orotidine-5'-phosphate carboxy-lyase (UMP-forming) | H(+) + orotidine 5'-phosphate(3-) <-> CO(2) + UMP(2-) | intracellular | 4.1.1.23 | HPIN_00025 | -
(S)-dihydroorotate:fumarate oxidoreductase | orotate + succinate(2-) <-> (S)-dihydroorotate + fumarate(2-) | intracellular | 1.3.98.1 | HPIN_02045 | -
(S)-dihydroorotate amidohydrolase | H2O + (S)-dihydroorotate <-> H(+) + N-carbamoyl-L-aspartate(2-) | intracellular | 3.5.2.3 | HPIN_01200 or HPIN_03970 | -
carbamoyl-phosphate:L-aspartate carbamoyltransferase | H(+) + N-carbamoyl-L-aspartate(2-) + phosphate <-> carbamoyl phosphate(2-) + L-aspartate(1-) | intracellular | 2.1.3.2 | HPIN_01670 | -
hydrogen-carbonate:L-glutamine amido-ligase (ADP-forming, carbamate-phosphorylating) | H2O + 2 ATP + L-glutamine zwitterion + bicarbonate <-> 2 H(+) + carbamoyl phosphate(2-) + 2 ADP + L-glutamate + phosphate | intracellular | 6.3.5.5 | HPIN_04680 or HPIN_06530 | -
UTP:L-glutamine amido-ligase (ADP-forming) | 2 H(+) + CTP(3-) + ADP + L-glutamate + phosphate <-> UTP (3-) + H2O + ATP + L-glutamine zwitterion | intracellular | 6.3.4.2 | HPIN_01570 | -
UTP:RNA uridylyltransferase | diphosphate(3-) + A 3'-phosphopolynucleotide <-> UTP (3-) + A 3'-phosphopolynucleotide | intracellular | 2.7.7.48, 2.7.7.52, 2.7.7.6 | HPIN_02715 or HPIN_06305 or HPIN_06815 | -
polyribonucleotide:phosphate uridylyltransferase | UDP + A 3'-phosphopolynucleotide <-> A 3'-phosphopolynucleotide + phosphate | intracellular | 2.7.7.8 | HPIN_06390 | -
CTP:RNA cytidylyltransferase (DNA-directed) | A 3'-phosphopolynucleotide + CTP(3-) <-> diphosphate(3-) + A 3'-phosphopolynucleotide | intracellular | 2.7.7.48, 2.7.7.6 | HPIN_02715 or HPIN_06305 or HPIN_06815 | -
polyribonucleotide:phosphate cytidylyltransferase | CDP + A 3'-phosphopolynucleotide <-> A 3'-phosphopolynucleotide + phosphate | intracellular | 2.7.7.8 | HPIN_06390 | -
Orotidine-5'-phosphate:diphosphate phospho-alpha-D-ribosyl-transferase | orotate + 5-phosphoribosyl diphosphate <-> diphosphate(3-) + orotidine 5'-phosphate(3-) | intracellular | 2.4.2.10 | HPIN_06640 | -
Deoxycytidine triphosphate:DNA deoxynucleotidyltransferase (DNA-directed) | diphosphate(3-) + DNA <-> dCTP(3-) + DNA | intracellular | 2.7.7.7 | HPIN_01990 or HPIN_03060 or HPIN_04395 or HPIN_06495 or HPIN_06590 or HPIN_07365 or HPIN_07760 or HPIN_07815 | -
ATP:dCDP phosphotransferase | H(+) + ATP + dCDP <-> dCTP(3-) + ADP | intracellular | 2.7.4.6 | HPIN_05975 | -
dCTP aminohydrolase | H(+) + H2O + dCTP(3-) <-> NH4(+) + dUTP(3-) | intracellular | 3.5.4.13, 3.5.4.14 | HPIN_05340 | -
dUTP nucleotidohydrolase | H2O + dUTP(3-) <-> H(+) + diphosphate(3-) + dUMP | intracellular | 3.6.1.19, 3.6.1.23 | HPIN_02290 | -
5,10-methylenetetrahydrofolate,NADPH:dUMP C-methyltransferase | H(+) + (6R)-5,10-methylenetetrahydrofolate + dUMP + NADPH <-> dTMP + NADP(+) + (6S)-5,6,7,8-tetrahydrofolate | intracellular | 2.1.1.148 | HPIN_07455 | -
ATP:dTMP phosphotransferase | dTDP + ADP <-> dTMP + ATP | intracellular | 2.7.4.12, 2.7.4.9 | HPIN_07740 | -
Thymidylate 5'-phosphohydrolase | H2O + dTMP <-> thymidine + phosphate | intracellular | 3.1.3.35, 3.1.3.5 | HPIN_04735 | -
NADPH:oxidized-thioredoxin oxidoreductase | H(+) + thioredoxin disulfide + NADPH <-> thioredoxin + NADP(+) | intracellular | 1.6.4.5, 1.8.1.9 | HPIN_02470 or HPIN_05790 | -
2'-Deoxyuridine 5'-diphosphate:oxidized-thioredoxin 2'-oxidoreductase | thioredoxin + UDP <-> thioredoxin disulfide + H2O + dUDP | intracellular | 1.17.4.1 | HPIN_03250 or HPIN_05375 | -
ATP:dUDP phosphotransferase | H(+) + ATP + dUDP <-> dUTP(3-) + ADP | intracellular | 2.7.4.6 | HPIN_05975 | -
ATP:dUMP phosphotransferase | dUDP + ADP <-> dUMP + ATP | intracellular | 2.7.4.14, 2.7.4.22, 2.7.4.25, 2.7.4.4, 2.7.4.9, 2.7.4.- | HPIN_07740 | -
2'-Deoxycytidine diphosphate:oxidized-thioredoxin 2'-oxidoreductase | thioredoxin + CDP <-> thioredoxin disulfide + H2O + dCDP | intracellular | 1.17.4.1 | HPIN_03250 or HPIN_05375 | -
deoxythymidine triphosphate:DNA deoxynucleotidyltransferase (DNA-directed) | diphosphate(3-) + DNA <-> dTTP(3-) + DNA | intracellular | 2.7.7.7 | HPIN_01990 or HPIN_03060 or HPIN_04395 or HPIN_06495 or HPIN_06590 or HPIN_07365 or HPIN_07760 or HPIN_07815 | -
ATP:dTDP phosphotransferase | H(+) + dTDP + ATP <-> dTTP(3-) + ADP | intracellular | 2.7.4.6 | HPIN_05975 | -
CTP aminohydrolase | H(+) + H2O + CTP(3-) <-> UTP (3-) + NH4(+) | intracellular | 3.5.4.13 | HPIN_05340 | -
UTP:ammonia ligase (ADP-forming) | 2 H(+) + CTP(3-) + ADP + phosphate <-> UTP (3-) + NH4(+) + ATP | intracellular | 6.3.4.2 | HPIN_01570 | -
ATP:UDP phosphotransferase | H(+) + UDP + ATP <-> UTP (3-) + ADP | intracellular | 2.7.4.6 | HPIN_05975 | -
(S)-dihydroorotate:quinone oxidoreductase | orotate + a quinol <-> a quinone + (S)-dihydroorotate | intracellular | 1.3.5.2 | HPIN_02045 | -
(S)-dihydroorotate:NAD+ oxidoreductase | H(+) + NADH(2-) + orotate <-> (S)-dihydroorotate + NAD(+) | intracellular | 1.3.1.14, 1.3.3.2, 1.3.99.11 | HPIN_02045 | -
ATP:CDP phosphotransferase | H(+) + CDP + ATP <-> CTP(3-) + ADP | intracellular | 2.7.4.3, 2.7.4.6 | HPIN_05975 | -
Cytidine-5'-monophosphate phosphohydrolase | H2O + CMP <-> cytidine + phosphate | intracellular | 3.1.3.1, 3.1.3.2, 3.1.3.5 | HPIN_04735 | -
2'-Deoxycytidine 5'-monophosphate phosphohydrolase | H2O + dCMP(2-) <-> 2'-deoxycytidine + phosphate | intracellular | 3.1.3.-, 3.1.3.5 | HPIN_04735 | -
deoxyuridine:orthophosphate 2-deoxy-D-ribosyltransferase | 2'-deoxyuridine + phosphate <-> uracil + 2-deoxy-alpha-D-ribose 1-phosphate(2-) | intracellular | 2.4.2.1, 2.4.2.2, 2.4.2.23, 2.4.2.4 | HPIN_05875 | -
2',3'-Cyclic UMP 3'-nucleotidohydrolase | H2O + 2',3'-cyclic UMP <-> H(+) + 3'-UMP | intracellular | 3.1.4.16 | HPIN_00505 | -
2',3'-Cyclic CMP 3'-nucleotidohydrolase | H2O + 2',3'-cyclic CMP <-> H(+) + 3'-CMP | intracellular | 3.1.4.16 | HPIN_00505 | -